One subsystem of 1124 (emmaatlls/git_repository_emma), a genome-scale metabolic model of an organism or community that the file does not name: 22 reactions and 19 genes.
The model file names no subsystems; reactions are grouped by the subsystem or pathway that their identifiers have in BiGG, VMH, KEGG or MetaCyc, so a group may be only a fragment of its pathway.

- (S)-3-Hydroxyisobutyryl-CoA + H2O → 3-Hydroxy-2-methylpropanoate + CoA + H+ in the cytosol. 3-hydroxyisobutyryl-CoA hydrolase (EC 3.1.2.4), no gene assigned. MetaNetX MNXR137943.
- 2 Isobutyryl-CoA + O2 → 2 2-Methylprop-2-enoyl-CoA + 2 H2O in the cytosol. Acyl CoA dehydrogenase  isobutyryl CoA (EC 1.3.99.2), encoded by NDLJNA_01291 or NDLJNA_03598. MetaNetX MNXR95362.
- (R)-2,3-Dihydroxy-3-methylbutanoate → 3-Methyl-2-oxobutanoate + H2O in the cytosol. Dihydroxy-acid dehydratase (2,3-dihydroxy-3-methylbutanoate) (EC 4.2.1.9), encoded by NDLJNA_04556. Rhea 24809, 24810; KEGG R04441; MetaNetX MNXR97358.
- 3-Methyl-2-oxobutanoate + Acetyl-CoA + H2O → 3-Carboxy-3-hydroxy-4-methylpentanoate + CoA + H+ in the cytosol. 2-isopropylmalate synthase (EC 2.3.3.13), encoded by NDLJNA_01992 or NDLJNA_04558. Rhea 21524, 21525; KEGG R01213; MetaNetX MNXR100879.
- 2-Isopropylmaleate + H2O ⇌ 3-Carboxy-3-hydroxy-4-methylpentanoate in the cytosol. 2-isopropylmalate hydratase (EC 4.2.1.33), encoded by NDLJNA_01990 or NDLJNA_01991 or (NDLJNA_01990 and NDLJNA_01991). Rhea 16293, 16294; KEGG R03968; MetaNetX MNXR100826.
- H2O + NAD+ + L-Valine ⇌ 3-Methyl-2-oxobutanoate + H+ + NADH + Ammonium in the cytosol. Valine dehydrogenase (EC 1.4.1.23, 1.4.1.9), encoded by NDLJNA_00992. Rhea 30763, 30764; KEGG R01434; MetaNetX MNXR105183.
- 2-Oxoglutarate + L-Valine ⇌ 3-Methyl-2-oxobutanoate + L-Glutamate in the cytosol. Valine transaminase (EC 2.6.1.42, 2.6.1.6), encoded by NDLJNA_03137 or NDLJNA_03585. Rhea 24813, 24814; KEGG R01214; MetaNetX MNXR96230.
- 3-Methyl-2-oxobutanoate + L-Alanine ⇌ Pyruvate + L-Valine in the cytosol. Valine-pyruvate aminotransferase (EC 2.6.1.66), encoded by NDLJNA_00259. Rhea 22912, 22913; KEGG R01215; MetaNetX MNXR105217.
- 2-Oxobutanoate + H+ + Pyruvate → (S)-2-Aceto-2-hydroxybutanoate + CO2 in the cytosol. 2-aceto-2-hydroxybutanoate synthase (EC 2.2.1.6), encoded by NDLJNA_04554 or NDLJNA_04555 or (NDLJNA_04554 and NDLJNA_04555). Rhea 27654, 27655; KEGG R08648; MetaNetX MNXR95260.
- (S)-2-Aceto-2-hydroxybutanoate + H+ + NADPH ⇌ (R)-2,3-Dihydroxy-3-methylpentanoate + NADP+ in the cytosol. Ketol-acid reductoisomerase (2-Acetolactate) (EC 1.1.1.86), encoded by NDLJNA_04553. Rhea 13493, 13494; MetaNetX MNXR100902.
- (R)-2,3-Dihydroxy-3-methylpentanoate → (S)-3-Methyl-2-oxopentanoate + H2O in the cytosol. Dihydroxy-acid dehydratase (2,3-dihydroxy-3-methylpentanoate) (EC 4.2.1.9), encoded by NDLJNA_04556. Rhea 27694, 27695; KEGG R05070; MetaNetX MNXR97359.
- 2-Oxoglutarate + L-Isoleucine ⇌ (S)-3-Methyl-2-oxopentanoate + L-Glutamate in the cytosol. Isoleucine transaminase (EC 2.6.1.42), encoded by NDLJNA_03137 or NDLJNA_03585. Rhea 24801, 24802; KEGG R02199; MetaNetX MNXR96228.
- 2-Oxoglutarate + L-Leucine ⇌ 4-Methyl-2-oxopentanoate + L-Glutamate in the cytosol. Leucine transaminase (EC 2.6.1.42, 2.6.1.6, 2.6.1.67), encoded by NDLJNA_03137 or NDLJNA_03585. Rhea 18321, 18322; KEGG R01090; MetaNetX MNXR96229.
- H2O + L-Leucine + NAD+ ⇌ 4-Methyl-2-oxopentanoate + H+ + NADH + Ammonium in the cytosol. L leucine dehydrogenase (EC 1.4.1.9), encoded by NDLJNA_00992. Rhea 12220, 12221; KEGG R01088; MetaNetX MNXR101096.
- H+ + 2 Pyruvate → (S)-2-Acetolactate + CO2 in the cytosol. Acetolactate synthase (EC 2.2.1.6), encoded by NDLJNA_04554 or NDLJNA_04555 or (NDLJNA_04554 and NDLJNA_04555). Rhea 25249, 25250; KEGG R00226; MetaNetX MNXR95271.
- (R)-2,3-Dihydroxy-3-methylbutanoate + NADP+ ⇌ (S)-2-Acetolactate + H+ + NADPH in the cytosol. Ketol-acid reductoisomerase (2,3-dihydroxy-3-methylbutanoate) (EC 1.1.1.383, 1.1.1.86), encoded by NDLJNA_04553. Rhea 22068, 22069; KEGG R04439; MetaNetX MNXR97523.
- 3-Carboxy-2-hydroxy-4-methylpentanoate + NAD+ → 3-Carboxy-4-methyl-2-oxopentanoate + H+ + NADH in the cytosol. 3-isopropylmalate dehydrogenase (EC 1.1.1.85), encoded by NDLJNA_01993 or NDLJNA_04557. Rhea 10892, 10893; KEGG R04426; MetaNetX MNXR100878.
- 3-Carboxy-4-methyl-2-oxopentanoate + H+ → 4-Methyl-2-oxopentanoate + CO2 in the cytosol. 2-Oxo-4-methyl-3-carboxypentanoate decarboxylation (EC 1.1.1.85), encoded by NDLJNA_04557 (can also be spontaneous). Rhea 25078, 25079; KEGG R01652; MetaNetX MNXR102180.
- 3-Carboxy-2-hydroxy-4-methylpentanoate ⇌ 2-Isopropylmaleate + H2O in the cytosol. 3-isopropylmalate dehydratase (EC 4.2.1.33), encoded by NDLJNA_01990 or NDLJNA_01991 or (NDLJNA_01990 and NDLJNA_01991). Rhea 10676, 10677; KEGG R04001; MetaNetX MNXR100827.
- FAD + 2-methylbutanoyl-CoA → Trans-2-Methylbut-2-enoyl-CoA + FADH2 + 4 H+ in the cytosol. MB2CFO, encoded by NDLJNA_02831.
- 2-Methyl-3-oxopropanoate + CoA + NAD+ → CO2 + NADH + Propanoyl-CoA in the cytosol. Methylmalonate semialdehyde dehydrogenase (EC 1.2.1.27), no gene assigned. KEGG R00922; MetaNetX MNXR101662.
- L-Threonine → 2-Oxobutanoate + Ammonium in the cytosol. L-threonine deaminase (EC 4.3.1.19), encoded by NDLJNA_01321 or NDLJNA_03641. Rhea 22108, 22109; KEGG R00996; MetaNetX MNXR104714.

Genes: NDLJNA_04554, NDLJNA_04555, NDLJNA_01291, NDLJNA_03598, NDLJNA_04556, NDLJNA_03137, NDLJNA_03585, NDLJNA_01993, NDLJNA_04557, NDLJNA_01990, NDLJNA_01991, NDLJNA_01992, NDLJNA_04558, NDLJNA_04553, NDLJNA_00992, NDLJNA_02831, NDLJNA_01321, NDLJNA_03641, NDLJNA_00259

Subsystem: Valine, leucine, and isoleucine metabolism